Pathway: Ascorbate and aldarate metabolism - Amedibacterium intestinale 9CBEGH2
KEGG pathway absi00053
Organism: Amedibacterium intestinale 9CBEGH2 (Prokaryotes > Bacteria > other Bacillota > Amedibacterium)
Projected from a reference pathway through KEGG orthologs, so not all of it need apply to this organism.
Class: Metabolism > Carbohydrate metabolism

UDP-GlcA/GalA biosynthesis, UDP-Glc => UDP-GlcA => UDP-GalA (module M00999, complete in this genome):
(1) UDP-glucose => UDP-glucuronate. UDP-glucose + H2O + 2 NAD+ <=> UDP-glucuronate + 2 NADH + 2 H+ (R00286, EC 1.1.1.22). Catalysed by UDPglucose 6-dehydrogenase: ugd (A9CBEGH2_21850).
(2) UDP-glucuronate <=> UDP-D-galacturonate (R01385, EC 5.1.3.6). Catalysed by UDP-glucuronate 4-epimerase: A9CBEGH2_21840.

Further reactions:
* D-Glucuronolactone <=> D-Glucarate. D-Glucuronolactone + NAD+ + 2 H2O <=> D-Glucarate + NADH + H+ (R02957, EC 1.2.1.3). Catalysed by aldehyde dehydrogenase (NAD+): A9CBEGH2_11240.
* 2,5-Dioxopentanoate <=> 2-Oxoglutarate. 2,5-Dioxopentanoate + NADP+ + H2O <=> 2-Oxoglutarate + NADPH + H+ (R00264, EC 1.2.1.3). Catalysed by aldehyde dehydrogenase (NAD+): A9CBEGH2_11240.

Modules complete in this genome:
* UDP-GlcA/GalA biosynthesis, UDP-Glc => UDP-GlcA => UDP-GalA (M00999)
